Glutathione metabolism in an organism or community that the file does not name
Subsystem of gapfilled_cpd00002_c0 (C-CoMP-STC/GEM-mit1002), a genome-scale metabolic model of an organism or community that the file does not name. It holds 6 reactions and 17 genes.
The model file names no subsystems; reactions are grouped by the subsystem or pathway that their identifiers have in BiGG, VMH, KEGG or MetaCyc, so a group may be only a fragment of its pathway.

1. gamma-L-Glutamyl-L-cysteine:glycine ligase (ADP-forming) (rxn00351_c0), EC 6.3.2.3
   ATP + Glycine + gamma-Glutamylcysteine => ADP + Phosphate + GSH + H+  (cytosol)
   Genes: 2952 or 136

2. Glutathione:hydrogen-peroxide oxidoreductase (rxn00205_c0), EC 1.11.1.9
   H2O2 + 2 GSH => 2 H2O + Oxidized glutathione  (cytosol)
   Genes: 2177 or 1896

3. glutathione:NADP+ oxidoreductase (rxn00086_c0), EC 1.6.4.2, 1.8.1.7
   NADP + 2 GSH <=> NADPH + H+ + Oxidized glutathione  (cytosol)
   Genes: 3519

4. glutathione gamma-glutamylaminopeptidase (rxn00350_c0), EC 2.3.2.2, 3.4.19.13
   H2O + GSH <=> L-Glutamate + Cys-Gly  (cytosol)
   Genes: 521 or 1529 or 2173 or 402

5. L-Glutamate:L-cysteine gamma-ligase (ADP-forming) (rxn00646_c0), EC 6.3.2.2
   ATP + L-Glutamate + L-Cysteine => ADP + Phosphate + H+ + gamma-Glutamylcysteine  (cytosol)
   Genes: 1187

6. L-cysteinylglycine dipeptidase (rxn00650_c0), EC 3.4.11.1, 3.4.11.2, 3.4.11.23
   H2O + Cys-Gly <=> Glycine + L-Cysteine  (cytosol)
   Genes: 1614 or 1614 or 3567 or 2371 or 1948 or 977 or 3092 or 3178

Genes: 2952, 136, 1187, 1614, 3567, 2371, 1948, 977, 3092, 3178, 2177, 1896, 521, 1529, 2173, 402, 3519